KBase model GCF_000724485.1: D-Glutamine and D-glutamate metabolism
Organism: Bacillus methanolicus MGA3
3 reactions and 3 genes.
The model file names no subsystems; reactions are grouped by the subsystem or pathway that their identifiers have in BiGG, VMH, KEGG or MetaCyc, so a group may be only a fragment of its pathway.

reaction | equation | compartment | EC | gene rule | PMID
UDP-N-acetylmuramate:L-alanine ligase (ADP-forming) | ATP + L-Alanine + UDP-MurNAc => ADP + Phosphate + H+ + UDP-N-acetylmuramoyl-L-alanine | cytosol | 6.3.2.8 | BMMGA3_RS12900 | -
UDP-N-acetylmuramoyl-L-alanine:D-glutamate ligase(ADP-forming) | ATP + D-Glutamate + UDP-N-acetylmuramoyl-L-alanine => ADP + Phosphate + H+ + UDP-N-acetylmuramoyl-L-alanyl-D-glutamate | cytosol | 6.3.2.9 | BMMGA3_RS05485 | -
glutamate racemase | L-Glutamate <=> D-Glutamate | cytosol | 5.1.1.3 | BMMGA3_RS12350 | -

Genes: BMMGA3_RS12900, BMMGA3_RS05485, BMMGA3_RS12350